Carbon fixation pathways in prokaryotes in Neosartorya fumigata (strain ATCC MYA-4609 / Af293 / CBS 101355 / FGSC A1100)
Subsystem of Path2Models BMID000000141325, a genome-scale metabolic model of Neosartorya fumigata (strain ATCC MYA-4609 / Af293 / CBS 101355 / FGSC A1100). It holds 26 reactions and 57 genes.
The model assigns no subsystems; reactions are grouped by the KEGG pathway of their KEGG reaction, so a group may be only a fragment of its pathway. Arrows are two-way because the pipeline did not curate directions.

1. Succinate:CoA ligase (ADP-forming), EC 6.2.1.4, 6.2.1.5
   ADP + phosphate + succinyl-CoA(5-) ⇌ CoA + succinate(2-) + ATP  (intracellular)
   Genes: AFUA_1G10830 or AFUA_4G00290 or AFUA_4G04520 or AFUA_5G06130

2. Succinate:(acceptor) oxidoreductase, EC 1.3.5.1, 1.3.99.1
   H(+) + succinate(2-) + FAD ⇌ H(+) + FADH2 + fumarate(2-)  (intracellular)
   Genes: AFUA_1G15590 or sdh1 [AFUA_3G07810] or AFUA_5G09680 or sdh2 [AFUA_5G10370]

3. (S)-malate hydro-lyase (fumarate-forming), EC 4.2.1.2
   H2O + fumarate(2-) ⇌ (S)-malate  (intracellular)
   Genes: AFUA_6G02470

4. (S)-malate:NAD+ oxidoreductase, EC 1.1.1.299, 1.1.1.37, 1.1.1.38
   H(+) + NADH(2-) + oxaloacetate ⇌ NAD(+) + (S)-malate  (intracellular)
   Genes: AFUA_6G05210 or AFUA_7G05740

5. 5-methyltetrahydrofolate:NAD+ oxidoreductase, EC 1.5.1.20
   H(+) + NADH(2-) + (6R)-5,10-methylenetetrahydrofolate ⇌ 5-methyltetrahydrofolate(2-) + NAD(+)  (intracellular)
   Genes: AFUA_2G11300 or AFUA_5G03480

6. (S)-3-Hydroxybutanoyl-CoA:NAD+ oxidoreductase, EC 1.1.1.157, 1.1.1.211, 1.1.1.35
   H(+) + NADH(2-) + acetoacetyl-CoA(4-) ⇌ (S)-3-hydroxybutanoyl-CoA(4-) + NAD(+)  (intracellular)
   Genes: AFUA_4G04410

7. (S)-3-Hydroxybutanoyl-CoA hydro-lyase, EC 4.2.1.-, 4.2.1.116, 4.2.1.17, 4.2.1.55
   H2O + crotonoyl-CoA(4-) ⇌ (S)-3-hydroxybutanoyl-CoA(4-)  (intracellular)
   Genes: echA [AFUA_2G10920]

8. isocitrate hydro-lyase (cis-aconitate-forming), EC 4.2.1.3
   H2O + cis-aconitate(3-) ⇌ isocitrate(3-)  (intracellular)
   Genes: AFUA_1G06810 or acoA [AFUA_6G12930]

9. Isocitrate:NADP+ oxidoreductase (decarboxylating), EC 1.1.1.42
   CO(2) + 2-oxoglutarate + NADPH ⇌ NADP(+) + isocitrate(3-)  (intracellular)
   Genes: idp1 [AFUA_3G08660] or AFUA_1G12800 or AFUA_6G06370

10. 3-oxopropanoate:NADP+ oxidoreductase (CoA-malonylating), EC 1.2.1.-, 1.2.1.18, 1.2.1.75
   H(+) + malonyl-CoA(5-) + NADPH ⇌ CoA + 3-oxopropanoate + NADP(+)  (intracellular)
   Genes: AFUA_4G12870

11. propanoyl-CoA:NADP+ 2-oxidoreductase, EC 1.3.1.-, 1.3.1.84
   H(+) + NADPH + acryloyl-CoA(4-) ⇌ NADP(+) + propionyl-CoA(4-)  (intracellular)
   Genes: AFUA_1G12440 or AFUA_1G12460 or AFUA_1G12510 or AFUA_2G05290 or AFUA_3G01790 or AFUA_5G09450 or AFUA_5G14330 or AFUA_6G00230 or AFUA_6G00280 or AFUA_6G07090 or AFUA_8G07330

12. 5,10-methylenetetrahydrofolate:NADP+ oxidoreductase, EC 1.5.1.5
   (6R)-5,10-methylenetetrahydrofolate + NADP(+) ⇌ (6R)-5,10-methenyltetrahydrofolate + NADPH  (intracellular)
   Genes: AFUA_3G08650 or AFUA_8G05330

13. 5,10-Methenyltetrahydrofolate 5-hydrolase (decyclizing), EC 3.5.4.9, 6.3.4.3
   H2O + (6R)-5,10-methenyltetrahydrofolate ⇌ H(+) + 10-formyltetrahydrofolate(2-)  (intracellular)
   Genes: AFUA_3G08650

14. Formate:tetrahydrofolate ligase (ADP-forming), EC 3.5.4.9, 6.3.4.3
   ATP + formate + (6S)-5,6,7,8-tetrahydrofolate ⇌ 10-formyltetrahydrofolate(2-) + ADP + phosphate  (intracellular)
   Genes: AFUA_3G08650 or AFUA_2G10855 or AFUA_4G07690

15. citrate hydro-lyase (cis-aconitate-forming), EC 4.2.1.3, 4.2.1.4
   H2O + cis-aconitate(3-) ⇌ citrate  (intracellular)
   Genes: AFUA_1G06810 or acoA [AFUA_6G12930]

16. acetyl-CoA:oxaloacetate C-acetyltransferase [(pro-S)-carboxymethyl-forming, ADP-phosphorylating], EC 2.3.3.8, 4.1.3.6
   CoA + citrate + ATP ⇌ acetyl-CoA(4-) + oxaloacetate + ADP + phosphate  (intracellular)
   Genes: AFUA_6G10650 or aclA [AFUA_6G10660] or AFUA_2G15312 or cit1 [AFUA_5G04230] or mcsA [AFUA_6G03590]

17. Acetate:CoA ligase (AMP-forming), EC 6.2.1.1
   diphosphate(3-) + AMP + acetyl-CoA(4-) ⇌ CoA + acetate + ATP  (intracellular)
   Genes: facA [AFUA_4G11080]

18. ATP:acetate phosphotransferase, EC 2.7.2.1, 2.7.2.15
   acetyl phosphate(2-) + ADP ⇌ acetate + ATP  (intracellular)
   Genes: AFUA_3G10750

19. Acetyl-CoA:acetyl-CoA C-acetyltransferase, EC 2.3.1.16, 2.3.1.9
   CoA + acetoacetyl-CoA(4-) ⇌ 2 acetyl-CoA(4-)  (intracellular)
   Genes: erg10 [AFUA_6G14200] or erg10B [AFUA_8G04000]

20. Acetyl-CoA:carbon-dioxide ligase (ADP-forming), EC 6.4.1.2
   H(+) + malonyl-CoA(5-) + ADP + phosphate ⇌ acetyl-CoA(4-) + ATP + bicarbonate  (intracellular)
   Genes: AFUA_2G08670

21. Pyruvate:carbon-dioxide ligase (ADP-forming), EC 6.4.1.1
   pyruvate + ATP + bicarbonate ⇌ H(+) + oxaloacetate + ADP + phosphate  (intracellular)
   Genes: AFUA_4G07710

22. phosphate:oxaloacetate carboxy-lyase (adding phosphate;phosphoenolpyruvate-forming), EC 4.1.1.31
   H(+) + oxaloacetate + phosphate ⇌ CO(2) + H2O + phosphoenolpyruvate  (intracellular)
   Genes: acuF [AFUA_6G07720]

23. pyruvate:ferredoxin 2-oxidoreductase (CoA-acetylating), EC 1.2.7.-, 1.2.7.1
   H(+) + CO(2) + reduced ferredoxin + acetyl-CoA(4-) ⇌ CoA + oxidized ferredoxin + pyruvate  (intracellular)
   Genes: AFUA_1G06960 or AFUA_2G02100 or AFUA_2G04870 or AFUA_3G04170 or AFUA_7G05720

24. 2-oxoglutarate:ferredoxin oxidoreductase (decarboxylating), EC 1.2.7.3
   2 H(+) + CO(2) + 2 reduced ferredoxin + succinyl-CoA(5-) ⇌ CoA + 2 oxidized ferredoxin + 2-oxoglutarate  (intracellular)
   Genes: AFUA_2G02100 or AFUA_3G05370 or kgd1 [AFUA_4G11650]

25. ATP:pyruvate,water phosphotransferase, EC 2.7.9.2
   H2O + pyruvate + ATP ⇌ 2 H(+) + AMP + phosphoenolpyruvate + phosphate  (intracellular)
   Genes: AFUA_5G14790 or AFUA_6G07430

26. 3-Hydroxypropionyl-CoA hydro-lyase, EC 4.2.1.116, 4.2.1.17
   H2O + acryloyl-CoA(4-) ⇌ 3-hydroxypropanoyl-CoA(4-)  (intracellular)
   Genes: echA [AFUA_2G10920]